Histidine metabolism in an organism or community that the file does not name
Subsystem of iECP_1309 (pascalaldo/bigg_models_data), a genome-scale metabolic model of an organism or community that the file does not name. It holds 10 reactions and 9 genes.
The model file names no subsystems; reactions are grouped by the subsystem or pathway that their identifiers have in BiGG, VMH, KEGG or MetaCyc, so a group may be only a fragment of its pathway.

reaction | equation | compartment | EC | gene rule | PMID
PRPPS: phosphoribosylpyrophosphate synthetase | ATP + alpha-D-Ribose 5-phosphate ⇌ AMP + H+ + 5-Phospho-alpha-D-ribose 1-diphosphate | cytosol | 2.7.6.1 | ECP_1255 | -
ATPPRT: ATP phosphoribosyltransferase | ATP + 5-Phospho-alpha-D-ribose 1-diphosphate → Diphosphate + 1-(5-Phosphoribosyl)-ATP | cytosol | 2.4.2.17 | ECP_2062 | -
PRATPP: phosphoribosyl-ATP pyrophosphatase | H2O + 1-(5-Phosphoribosyl)-ATP → H+ + Diphosphate + 1-(5-Phosphoribosyl)-AMP | cytosol | 3.6.1.31 | ECP_2069 | -
PRAMPC: phosphoribosyl-AMP cyclohydrolase | H2O + 1-(5-Phosphoribosyl)-AMP → 1-(5-Phosphoribosyl)-5-[(5-phosphoribosylamino)methylideneamino]imidazole-4-carboxamide | cytosol | 3.5.4.19 | ECP_2069 | -
PRMICI: 1-(5-phosphoribosyl)-5-[(5-phosphoribosylamino)methylideneamino)imidazole-4-carboxamide isomerase | 1-(5-Phosphoribosyl)-5-[(5-phosphoribosylamino)methylideneamino]imidazole-4-carboxamide ⇌ 5-[(5-phospho-1-deoxyribulos-1-ylamino)methylideneamino]-1-(5-phosphoribosyl)imidazole-4-carboxamide | cytosol | 5.3.1.16 | ECP_2067 | -
IG3PS: Imidazole-glycerol-3-phosphate synthase | L-Glutamine + 5-[(5-phospho-1-deoxyribulos-1-ylamino)methylideneamino]-1-(5-phosphoribosyl)imidazole-4-carboxamide → 5-Amino-1-(5-Phospho-D-ribosyl)imidazole-4-carboxamide + D-erythro-1-(Imidazol-4-yl)glycerol 3-phosphate + L-Glutamate + H+ | cytosol | 2.4.2.-, 4.1.3.-, 4.3.2. | ECP_2066 and ECP_2068 | -
IGPDH: imidazoleglycerol-phosphate dehydratase | D-erythro-1-(Imidazol-4-yl)glycerol 3-phosphate → H2O + 3-(Imidazol-4-yl)-2-oxopropyl phosphate | cytosol | 4.2.1.19 | ECP_2065 | -
HSTPT: histidinol-phosphate transaminase | L-Glutamate + 3-(Imidazol-4-yl)-2-oxopropyl phosphate → 2-Oxoglutarate + L-Histidinol phosphate | cytosol | 2.6.1.9 | ECP_2064 | -
HISTP: histidinol-phosphatase | H2O + L-Histidinol phosphate → L-Histidinol + Phosphate | cytosol | 3.1.3.15 | ECP_2065 | -
HISTD: histidinol dehydrogenase | H2O + L-Histidinol + 2 NAD+ → 3 H+ + L-Histidine + 2 NADH | cytosol | 1.1.1.23 | ECP_2063 | -

Genes: ECP_2062, ECP_2063, ECP_2065, ECP_2064, ECP_2066, ECP_2068, ECP_2069, ECP_2067, ECP_1255